AGORA2 Escherichia coli O104 H4 str Ec11 5603: Nucleotide salvage pathway
Organism: Escherichia coli O104 H4 str Ec11 5603
4 reactions and 6 genes.

reaction | equation | compartment | EC | gene rule | PMID
Adenine Phosphoribosyltransferase | Adenine + 5-Phospho-alpha-D-ribose 1-diphosphate -> AMP + Diphosphate | cytosol | 2.4.2.7, 2.4.2.8 | WP_000127356.1 or BAE71_RS04125 | -
Guanine Phosphoribosyltransferase | Guanine + 5-Phospho-alpha-D-ribose 1-diphosphate -> GMP + Diphosphate | cytosol | 2.4.2.22, 2.4.2.7, 2.4.2.8 | BAE71_RS02290 or BAE71_RS02970 | -
Hypoxanthine Phosphoribosyltransferase (Hypoxanthine) | Hypoxanthine + 5-Phospho-alpha-D-ribose 1-diphosphate -> IMP + Diphosphate | cytosol | 2.4.2.8 | BAE71_RS02290 | -
uracil phosphoribosyltransferase | 5-Phospho-alpha-D-ribose 1-diphosphate + uracil -> Diphosphate + UMP | cytosol | 2.4.2.9 | unknown gene and (BAE71_RS16840 or WP_001386982.1) | -

Genes: WP_000127356.1, BAE71_RS04125, BAE71_RS02290, BAE71_RS02970, BAE71_RS16840, WP_001386982.1